One subsystem of AGORA 1.03 Ruminococcus flavefaciens ATCC 19208, a genome-scale metabolic model of Ruminococcus flavefaciens ATCC 19208: 7 reactions and 7 genes.

- Acetyl-CoA + L-glutamate(1-) → N-acetyl-L-glutamate(2-) + Coenzyme A + proton in the cytosol. N-acetylglutamate synthase (EC 2.3.1.1), encoded by g.210295.CDS.592.
- N(2)-acetyl-L-ornithine + Water ⇌ acetate + Ornithine in the cytosol. Acetylornithine deacetylase, reversible, encoded by g.210295.CDS.513.
- Carbamoyl phosphate + Ornithine ⇌ L-citrulline + proton + hydrogenphosphate in the cytosol. ornithine carbamoyltransferase (EC 2.1.3.3), encoded by g.210295.CDS.932.
- proton + Ornithine → carbon dioxide + Putrescine in the cytosol. Ornithine Decarboxylase (EC 4.1.1.17), encoded by g.210295.CDS.1712.
- S-Adenosylmethioninamine + Putrescine → 5-Methylthioadenosine + proton + Spermidine in the cytosol. Spermidine Synthase (EC 2.5.1.16), encoded by g.210295.CDS.2199 or g.210295.CDS.2785.
- 2-acetamido-5-oxopentanoate + Nicotinamide adenine dinucleotide phosphate + hydrogenphosphate ⇌ N-acetyl-L-gamma-glutamyl phosphate(3-) + proton + Nicotinamide adenine dinucleotide phosphate - reduced in the cytosol. N-acetyl-g-glutamyl-phosphate reductase (EC 1.2.1.38), encoded by g.210295.CDS.656.
- L-Glutamate 5-semialdehyde → 1-Pyrroline-5-carboxylate + Water + proton in the cytosol. L-Glutamate 5-Semialdehyde Dehydratase (Spontaneous), encoded by unknown gene.

Subsystem: Urea cycle